glycine biosynthesis II in an organism or community that the file does not name
Subsystem of Model Exported from COBRA Toolbox (duartetorreserick/Genome-scale_metabolic_reconstruction), a genome-scale metabolic model of an organism or community that the file does not name. It holds 3 reactions and 10 genes.
The model file names no subsystems; reactions are grouped by the subsystem or pathway that their identifiers have in BiGG, VMH, KEGG or MetaCyc, so a group may be only a fragment of its pathway.

- H+ + glycine + a [glycine-cleavage complex H protein] N6-[(R)-lipoyl]-L-lysine <=> CO2 + a [glycine-cleavage complex H protein] N6-aminomethyldihydrolipoyl-L-lysine in the cytosol. P-protein (EC 1.4.4.2), encoded by G_PHVUL.009G077400 or G_PHVUL.001G035500 or G_PHVUL.003G122000 or G_PHVUL.007G233300.
- a tetrahydrofolate + a [glycine-cleavage complex H protein] N6-aminomethyldihydrolipoyl-L-lysine <=> ammonium + a 5,10-methylenetetrahydrofolate + a [glycine-cleavage complex H protein] N6-dihydrolipoyl-L-lysine in the cytosol. S-aminomethyldihydrolipoylprotein:(6S)-tetrahydrofolate aminomethyltransferase (ammonia-forming) (EC 2.1.2.10), encoded by G_PHVUL.003G080400 or G_PHVUL.006G148700 or G_PHVUL.002G249600 or G_PHVUL.003G122000 or G_PHVUL.007G233300.
- NAD+ + a [glycine-cleavage complex H protein] N6-dihydrolipoyl-L-lysine <=> H+ + NADH + a [glycine-cleavage complex H protein] N6-[(R)-lipoyl]-L-lysine in the cytosol. RXN-8629 (EC 1.8.1.4), encoded by G_PHVUL.003G122000 or G_PHVUL.007G233300 or G_PHVUL.009G254900 or G_PHVUL.003G112300 or G_PHVUL.003G118800.